# Cardiolipin Biosynthesis CL(10:0/i-16:0/i-17:0/i-20:0) (SMP0181830, PW183522)

Organism: Homo sapiens
Category: Metabolite Pathway / Metabolic

## Description
Cardiolipin (CL) is an important component of the inner mitochondrial membrane where it constitutes about 20% of the total lipid composition. It is essential for the optimal function of numerous enzymes that are involved in mitochondrial energy metabolism (Wikipedia). Cardiolipin biosynthesis occurs mainly in the mitochondria, but there also exists an alternative synthesis route for CDP-diacylglycerol that takes place in the endoplasmic reticulum. This second route may supplement this pathway. All membrane-localized enzymes are coloured dark green in the image. First, dihydroxyacetone phosphate (or glycerone phosphate) from glycolysis is used by the cytosolic enzyme glycerol-3-phosphate dehydrogenase [NAD(+)] to synthesize sn-glycerol 3-phosphate. Second, the mitochondrial outer membrane enzyme glycerol-3-phosphate acyltransferase esterifies an acyl-group to the sn-1 position of sn-glycerol 3-phosphate to form 1-acyl-sn-glycerol 3-phosphate (lysophosphatidic acid or LPA). Third, the enzyme 1-acyl-sn-glycerol-3-phosphate acyltransferase converts LPA into phosphatidic acid (PA or 1,2-diacyl-sn-glycerol 3-phosphate) by esterifying an acyl-group to the sn-2 position of the glycerol backbone. PA is then transferred to the inner mitochondrial membrane to continue cardiolipin synthesis. Fourth, magnesium-dependent phosphatidate cytidylyltransferase catalyzes the conversion of PA into CDP-diacylglycerol. Fifth, CDP-diacylglycerol--glycerol-3-phosphate 3-phosphatidyltransferase synthesizes phosphatidylglycerophosphate (PGP). Sixth, phosphatidylglycerophosphatase and protein-tyrosine phosphatase dephosphorylates PGP to form phosphatidylglycerol (PG). Last, cardiolipin synthase catalyzes the synthesis of cardiolipin by transferring a phosphatidyl group from a second CDP-diacylglycerol to PG. It requires a divalent metal cation cofactor.

## Reactions among these elements
1. Dihydroxyacetone phosphate + NADH => Glycerol 3-phosphate + NAD; catalysed by Glycerol-3-phosphate dehydrogenase [NAD(+)], cytoplasmic (GPD1)
2. Decanoyl-CoA + Glycerol 3-phosphate => Coenzyme A + LysoPA(10:0/0:0); catalysed by Glycerol-3-phosphate acyltransferase (GPAM), glycerol-3-phosphate acyltransferase
3. LysoPA(10:0/0:0) + Isohexadecanoyl-CoA => Coenzyme A + PA(10:0/i-16:0); catalysed by 1-Acyl-sn-glycerol-3-phosphate acyltransferase epsilon

## Proteins
Glycerol-3-phosphate dehydrogenase [NAD(+)], cytoplasmic (GPD1, P21695); 1-Acyl-sn-glycerol-3-phosphate acyltransferase epsilon (AGPAT5, Q9NUQ2); Phosphatidate cytidylyltransferase 2 (CDS2, O95674); CDP-diacylglycerol--glycerol-3-phosphate 3-phosphatidyltransferase, mitochondrial (PGS1, Q32NB8); Phosphatidylglycerophosphatase and protein-tyrosine phosphatase 1 (PTPMT1, Q8WUK0); Cardiolipin synthase (CRLS1, Q9UJA2); Glycerol-3-phosphate acyltransferase

## Genes in the diagram
GPAM

## Metabolites
CDP-DG(i-17:0/i-20:0); Coenzyme A; Cytidine monophosphate; Cytidine triphosphate; Decanoyl-CoA; Dihydroxyacetone phosphate; Glycerol 3-phosphate; Hydrogen Ion; Isohexadecanoyl-CoA; LysoPA(10:0/0:0); NAD; NADH; PA(10:0/i-16:0); PG(16:0/16:0); Phosphate; Pyrophosphate; Water

## References
PMID 16678169, PMID 21173190, PMID 22409430, PMID 16460752, PMID 24549054, PMID 7772607, PMID 14702039, PMID 17974005